A KEGG organism pathway
Organism: Pseudomonas sp. ML2-2023-6 (Prokaryotes > Bacteria > other Gammaproteobacteria > Pseudomonas)
Derived from the reference map by orthology, which does not show that the pathway is active here.
Only part of this genome's gene assignments is listed here.

Reaction sequence 1:
1) D-Erythrose 4-phosphate <=> 4-Phospho-D-erythronate. D-Erythrose 4-phosphate + NAD+ + H2O <=> 4-Phospho-D-erythronate + NADH + H+ (R01825, EC 1.2.1.72). Catalysed by D-erythrose 4-phosphate dehydrogenase: epd (V6L79_04790).
2) 4-Phospho-D-erythronate <=> 2-Oxo-3-hydroxy-4-phosphobutanoate. 4-Phospho-D-erythronate + NAD+ <=> 2-Oxo-3-hydroxy-4-phosphobutanoate + NADH + H+ (R04210, EC 1.1.1.290). Catalysed by erythronate-4-phosphate dehydrogenase: pdxB (V6L79_12020).
3) 2-Oxo-3-hydroxy-4-phosphobutanoate <=> O-Phospho-4-hydroxy-L-threonine. O-Phospho-4-hydroxy-L-threonine + 2-Oxoglutarate <=> 2-Oxo-3-hydroxy-4-phosphobutanoate + L-Glutamate (R05085, EC 2.6.1.52). Catalysed by phosphoserine aminotransferase: serC (V6L79_11685).
4) O-Phospho-4-hydroxy-L-threonine => 2-Amino-3-oxo-4-phosphonooxybutyrate. O-Phospho-4-hydroxy-L-threonine + NAD+ <=> 2-Amino-3-oxo-4-phosphonooxybutyrate + NADH + H+ (R05681, EC 1.1.1.262). Catalysed by 4-hydroxythreonine-4-phosphate dehydrogenase: pdxA (V6L79_05290).
5) 2-Amino-3-oxo-4-phosphonooxybutyrate => 3-Amino-2-oxopropyl phosphate. 2-Amino-3-oxo-4-phosphonooxybutyrate <=> 3-Amino-2-oxopropyl phosphate + CO2 (R07406, EC 1.1.1.262). Catalysed by 4-hydroxythreonine-4-phosphate dehydrogenase: pdxA.
6) 3-Amino-2-oxopropyl phosphate => Pyridoxine phosphate. 3-Amino-2-oxopropyl phosphate + 1-Deoxy-D-xylulose 5-phosphate <=> Pyridoxine phosphate + Orthophosphate + 2 H2O (R05838, EC 2.6.99.2). Catalysed by pyridoxine 5-phosphate synthase: pdxJ (V6L79_22820).
7) Pyridoxine phosphate => Pyridoxal phosphate. Pyridoxine phosphate + Oxygen <=> Hydrogen peroxide + Pyridoxal phosphate (R00278, EC 1.4.3.5). Catalysed by pyridoxamine 5'-phosphate oxidase: pdxH (V6L79_08435).

Further reactions:
O-Phospho-4-hydroxy-L-threonine => 4-Hydroxy-L-threonine. O-Phospho-4-hydroxy-L-threonine + H2O <=> 4-Hydroxy-L-threonine + Orthophosphate (R05086, EC 4.2.3.1). Catalysed by threonine synthase: thrC (V6L79_22675).
Pyridoxal => Pyridoxal phosphate. ATP + Pyridoxal <=> ADP + Pyridoxal phosphate (R00174, EC 2.7.1.35). Catalysed by pyridoxine kinase: pdxY (V6L79_02805).
Pyridoxine <=> Pyridoxal. Pyridoxine + Oxygen <=> Pyridoxal + Hydrogen peroxide (R01711, EC 1.4.3.5). Catalysed by pyridoxamine 5'-phosphate oxidase: pdxH.
Pyridoxine => Pyridoxine phosphate. ATP + Pyridoxine <=> ADP + Pyridoxine phosphate (R01909, EC 2.7.1.35). Catalysed by pyridoxine kinase: pdxY.
Pyridoxamine phosphate => Pyridoxal phosphate. Pyridoxamine phosphate + H2O + Oxygen <=> Pyridoxal phosphate + Ammonia + Hydrogen peroxide (R00277, EC 1.4.3.5). Catalysed by pyridoxamine 5'-phosphate oxidase: pdxH.
Pyridoxamine <=> Pyridoxal. Pyridoxamine + H2O + Oxygen <=> Pyridoxal + Ammonia + Hydrogen peroxide (R01710, EC 1.4.3.5). Catalysed by pyridoxamine 5'-phosphate oxidase: pdxH.
Pyridoxamine => Pyridoxamine phosphate. ATP + Pyridoxamine <=> ADP + Pyridoxamine phosphate (R02493, EC 2.7.1.35). Catalysed by pyridoxine kinase: pdxY.

This pathway is Vitamin B6 metabolism - Pseudomonas sp. ML2-2023-6.
KEGG pathway psmz00750
Class: Metabolism > Metabolism of cofactors and vitamins

Modules complete in this genome:
Pyridoxal phosphate biosynthesis, erythrose-4P => pyridoxal-P (M00124)
